One subsystem of iSG601_1 (TrinhLab/ctherm-gem), a genome-scale metabolic model of Acetivibrio thermocellus DSM 1313: 55 reactions and 33 genes.

reaction | equation | compartment | EC | gene rule | PMID
2-Deoxycytidine 5-monophosphate phosphohydrolase | H2O + dCMP_C9H14N3O7P -> Orthophosphate_H3O4P + Deoxycytidine_C9H13N3O4 | cytosol | 3.1.3.5 | Clo1313_3022 | -
Cytidine:orthophosphate alpha-D-ribosyltransferase | Orthophosphate_H3O4P + Cytidine_C9H13N3O5 <-> Cytosine_C4H5N3O + alpha-D-Ribose 1-phosphate_C5H11O8P | cytosol | 2.4.2.2 | Clo1313_1545 | -
deoxyuridine:orthophosphate 2-deoxy-D-ribosyltransferase; | Orthophosphate_H3O4P + Deoxyuridine_C9H12N2O5 <-> Uracil_C4H4N2O2 + 2-Deoxy-D-ribose 1-phosphate_C5H11O7P | cytosol | 2.4.2.1, 2.4.2.4, 2.4.2.23 | Clo1313_1056 or Clo1313_2341 | -
UMP:diphosphate phospho-alpha-D-ribosyltransferase | Uracil_C4H4N2O2 + 5-Phospho-alpha-D-ribose 1-diphosphate_C5H13O14P3 -> Diphosphate_H4O7P2 + UMP_C9H13N2O9P | cytosol | 2.4.2.9 | Clo1313_0185 or Clo1313_1262 | -
Orotidine-5'-phosphate:diphosphate phospho-alpha-D-ribosyl-transferase | Diphosphate_H4O7P2 + Orotidine 5'-phosphate <-> 5-Phospho-alpha-D-ribose 1-diphosphate_C5H13O14P3 + Orotate_C5H4N2O4 | cytosol | 2.4.2.10 | - | -
ATP:UMP phosphotransferase | ATP + UMP_C9H13N2O9P -> ADP_C10H15N5O10P2 + UDP_C9H14N2O12P2 | cytosol | 2.7.4.4, 2.7.4.14, 2.7.4.22 | Clo1313_1512 or Clo1313_1211 | -
ATP:UDP phosphotransferase | ATP + UDP_C9H14N2O12P2 -> ADP_C10H15N5O10P2 + UTP_C9H15N2O15P3 | cytosol | 2.7.4.6 | Clo1313_1508 | -
UTP:cytidine 5'-phosphotransferase | UTP_C9H15N2O15P3 + Cytidine_C9H13N3O5 -> UDP_C9H14N2O12P2 + H+_p+1 + CMP_C9H14N3O8P | cytosol | 2.7.1.48 | Clo1313_1891 | -
2-Deoxyuridine 5-diphosphate:oxidized-thioredoxin 2-oxidoreductase | UDP_C9H14N2O12P2 + Thioredoxin_C10H14N4O4S2R4 -> H2O + Thioredoxin disulfide_C10H12N4O4S2R4 + dUDP_C9H14N2O11P2 | cytosol | 1.17.4.1 | Clo1313_2179 | -
NADPH:oxidized-thioredoxin oxidoreductase | NADPH_C21H30N7O17P3 + H+_p+1 + Thioredoxin disulfide_C10H12N4O4S2R4 -> NADP+_C21H28N7O17P3 + Thioredoxin_C10H14N4O4S2R4 | cytosol | 1.8.1.9 | Clo1313_2618 or Clo1313_2637 or Clo1313_2617 | -
2-Deoxyuridine 5-triphosphate:oxydized-thioredoxin 2-oxidoreductase | CTP_C9H16N3O14P3 + Thioredoxin_C10H14N4O4S2R4 -> H2O + Thioredoxin disulfide_C10H12N4O4S2R4 + dCTP_C9H16N3O13P3 | cytosol | 1.17.4.2 | Clo1313_1580 | -
dCTP aminohydrolase | H2O + dCTP_C9H16N3O13P3 + H+_p+1 <-> NH3_H3N + dUTP_C9H15N2O14P3 | cytosol | 3.5.4.13 | Clo1313_2239 | -
UTP:ammonia ligase (ADP-forming) | ATP + NH3_H3N + UTP_C9H15N2O15P3 -> ADP_C10H15N5O10P2 + 2 H+_p+1 + Orthophosphate_H3O4P + CTP_C9H16N3O14P3 | cytosol | 6.3.4.2 | Clo1313_2597 | -
CTP aminohydrolase | H2O + H+_p+1 + CTP_C9H16N3O14P3 -> NH3_H3N + UTP_C9H15N2O15P3 | cytosol | 3.5.4.13 | Clo1313_2239 | -
dCMP aminohydrolase | H2O + dCMP_C9H14N3O7P + H+_p+1 <-> NH3_H3N + dUMP_C9H13N2O8P | cytosol | 3.5.4.12 | Clo1313_0186 | -
5,10-Methylenetetrahydrofolate:dUMP C-methyltransferase | 5,10-Methylenetetrahydrofolate_C20H23N7O6 + dUMP_C9H13N2O8P -> dTMP_C10H15N2O8P + Dihydrofolate_C19H21N7O6 | cytosol | 2.1.1.45 | Clo1313_1030 | -
Thymidylate 5-phosphohydrolase | H2O + dTMP_C10H15N2O8P -> Orthophosphate_H3O4P + Thymidine_C10H14N2O5 | cytosol | 3.1.3.5, 3.1.3.35 | Clo1313_3022 | -
ATP:dTMP phosphotransferase | ATP + dTMP_C10H15N2O8P -> ADP_C10H15N5O10P2 + dTDP_C10H16N2O11P2 | cytosol | 2.7.4.9, 2.7.4.12 | Clo1313_2765 | -
ATP:dTDP phosphotransferase | ATP + dTDP_C10H16N2O11P2 -> ADP_C10H15N5O10P2 + dTTP_C10H17N2O14P3 | cytosol | 2.7.4.6 | Clo1313_1508 | -
dTTP:cytidine 5-phosphotransferase | dTTP_C10H17N2O14P3 + Cytidine_C9H13N3O5 -> CMP_C9H14N3O8P + dTDP_C10H16N2O11P2 | cytosol | 2.7.1.48 | Clo1313_1891 | -
Cytidine-5'-monophosphate phosphohydrolase | H2O + CMP_C9H14N3O8P -> Orthophosphate_H3O4P + Cytidine_C9H13N3O5 | cytosol | 3.1.3.5, 3.1.3.91 | Clo1313_3022 | -
ATP:cytidine 5'-phosphotransferase | ATP + Cytidine_C9H13N3O5 -> ADP_C10H15N5O10P2 + CMP_C9H14N3O8P + H+_p+1 | cytosol | 2.7.1.48 | Clo1313_1891 | -
ATP:CMP phosphotransferase | ATP + CMP_C9H14N3O8P -> ADP_C10H15N5O10P2 + CDP_C9H15N3O11P2 | cytosol | 2.7.4.14 | Clo1313_1512 | -
ATP:CDP phosphotransferase | ATP + CDP_C9H15N3O11P2 -> ADP_C10H15N5O10P2 + CTP_C9H16N3O14P3 | cytosol | 2.7.4.6 | Clo1313_1508 | -
2-Deoxycytidine diphosphate:oxidized-thioredoxin 2-oxidoreductase | CDP_C9H15N3O11P2 + Thioredoxin_C10H14N4O4S2R4 -> H2O + Thioredoxin disulfide_C10H12N4O4S2R4 + dCDP_C9H15N3O10P2 | cytosol | 1.17.4.1 | Clo1313_2179 | -
ATP:dCDP phosphotransferase | ATP + dCDP_C9H15N3O10P2 -> ADP_C10H15N5O10P2 + dCTP_C9H16N3O13P3 | cytosol | 2.7.4.6 | Clo1313_1508 | -
dCTP:uridine 5-phosphotransferase | Uridine_C9H12N2O6 + dCTP_C9H16N3O13P3 -> UMP_C9H13N2O9P + dCDP_C9H15N3O10P2 | cytosol | 2.7.1.48 | Clo1313_1891 | -
Uridine 5-monophosphate phosphohydrolase | H2O + UMP_C9H13N2O9P -> Orthophosphate_H3O4P + Uridine_C9H12N2O6 | cytosol | 3.1.3.5 | Clo1313_3022 | -
ATP:uridine 5-phosphotransferase | ATP + Uridine_C9H12N2O6 -> ADP_C10H15N5O10P2 + UMP_C9H13N2O9P + H+_p+1 | cytosol | 2.7.1.48 | Clo1313_1891 | -
GTP:cytidine 5'-phosphotransferase | GTP_C10H16N5O14P3 + Cytidine_C9H13N3O5 <-> GDP_C10H15N5O11P2 + H+_p+1 + CMP_C9H14N3O8P | cytosol | 2.7.1.48 | Clo1313_1891 | -
Cytidine aminohydrolase | H2O + H+_p+1 + Cytidine_C9H13N3O5 -> NH3_H3N + Uridine_C9H12N2O6 | cytosol | 3.5.4.5 | Clo1313_2348 or Clo1313_1145 | -
UTP:uridine 5-phosphotransferase | UTP_C9H15N2O15P3 + Uridine_C9H12N2O6 -> UDP_C9H14N2O12P2 + UMP_C9H13N2O9P | cytosol | 2.7.1.48 | Clo1313_1891 | -
GTP:uridine 5-phosphotransferase | GTP_C10H16N5O14P3 + Uridine_C9H12N2O6 -> GDP_C10H15N5O11P2 + UMP_C9H13N2O9P | cytosol | 2.7.1.48 | Clo1313_1891 | -
ITP:uridine 5-phosphotransferase | ITP_C10H15N4O14P3 + Uridine_C9H12N2O6 -> IDP_C10H14N4O11P2 + UMP_C9H13N2O9P | cytosol | 2.7.1.48 | Clo1313_1891 | -
dATP:uridine 5-phosphotransferase | dATP_C10H16N5O12P3 + Uridine_C9H12N2O6 -> UMP_C9H13N2O9P + dADP_C10H15N5O9P2 | cytosol | 2.7.1.48 | Clo1313_1891 | -
dGTP:uridine 5-phosphotransferase | dGTP_C10H16N5O13P3 + Uridine_C9H12N2O6 -> UMP_C9H13N2O9P + dGDP_C10H15N5O10P2 | cytosol | 2.7.1.48 | Clo1313_1891 | -
dTTP:uridine 5-phosphotransferase | Uridine_C9H12N2O6 + dTTP_C10H17N2O14P3 -> UMP_C9H13N2O9P + dTDP_C10H16N2O11P2 | cytosol | 2.7.1.48 | Clo1313_1891 | -
dUTP:uridine 5-phosphotransferase | Uridine_C9H12N2O6 + dUTP_C9H15N2O14P3 -> UMP_C9H13N2O9P + dUDP_C9H14N2O11P2 | cytosol | 2.7.1.48 | Clo1313_1891 | -
ATP:dUDP phosphotransferase | ATP + dUDP_C9H14N2O11P2 -> ADP_C10H15N5O10P2 + dUTP_C9H15N2O14P3 | cytosol | 2.7.4.6 | Clo1313_1508 | -
dUTP nucleotidohydrolase | H2O + dUTP_C9H15N2O14P3 -> Diphosphate_H4O7P2 + H+_p+1 + dUMP_C9H13N2O8P | cytosol | 3.6.1.19, 3.6.1.23 | Clo1313_0245 | -
(S)-dihydroorotate amidohydrolase | N-Carbamoyl-L-aspartate_C5H8N2O5 + H+_p+1 <-> H2O + (S)-Dihydroorotate_C5H6N2O4 | cytosol | 3.5.2.3 | Clo1313_1265 | -
(S)-dihydroorotate:NAD+ oxidoreductase | NAD+_C21H27N7O14P2 + (S)-Dihydroorotate_C5H6N2O4 -> NADH_C21H29N7O14P2 + H+_p+1 + Orotate_C5H4N2O4 | cytosol | 1.3.98.1 | Clo1313_1270 | -
Deoxycytidine aminohydrolase | H2O + H+_p+1 + Deoxycytidine_C9H13N3O4 -> NH3_H3N + Deoxyuridine_C9H12N2O5 | cytosol | 3.5.4.5, 3.5.4.14 | Clo1313_2348 or Clo1313_1145 | -
orotidine-5-phosphate carboxy-lyase (UMP-forming) | Orotidine 5'-phosphate + H+_p+1 -> CO2_CO2 + UMP_C9H13N2O9P | cytosol | 4.1.1.23 | Clo1313_1266 | -
hydrogen-carbonate:L-glutamine amido-ligase (ADP-forming, carbamate-phosphorylating) | H2O + 2 ATP + CO2_CO2 + L-Glutamine_C5H10N2O3 -> 2 ADP_C10H15N5O10P2 + Orthophosphate_H3O4P + L-Glutamate_C5H9NO4 + 2 H+_p+1 + Carbamoyl phosphate_CH4NO5P | cytosol | 6.3.5.5 | Clo1313_2560 or Clo1313_2559 or Clo1313_1268 or Clo1313_1267 | -
carbamoyl-phosphate:L-aspartate carbamoyltransferase | L-Aspartate_C4H7NO4 + Carbamoyl phosphate_CH4NO5P -> Orthophosphate_H3O4P + N-Carbamoyl-L-aspartate_C5H8N2O5 + H+_p+1 | cytosol | 2.1.3.2 | Clo1313_1264 | -
dUTP:cytidine 5-phosphotransferase | dUTP_C9H15N2O14P3 + Cytidine_C9H13N3O5 -> CMP_C9H14N3O8P + dUDP_C9H14N2O11P2 | cytosol | 2.7.1.48 | Clo1313_1891 | -
dCTP:cytidine 5-phosphotransferase | dCTP_C9H16N3O13P3 + Cytidine_C9H13N3O5 -> CMP_C9H14N3O8P + dCDP_C9H15N3O10P2 | cytosol | 2.7.1.48 | Clo1313_1891 | -
ITP:cytidine 5-phosphotransferase | ITP_C10H15N4O14P3 + Cytidine_C9H13N3O5 -> CMP_C9H14N3O8P + H+_p+1 + IDP_C10H14N4O11P2 | cytosol | 2.7.1.48 | Clo1313_1891 | -
dATP:cytidine 5-phosphotransferase | dATP_C10H16N5O12P3 + Cytidine_C9H13N3O5 -> CMP_C9H14N3O8P + dADP_C10H15N5O9P2 | cytosol | 2.7.1.48 | Clo1313_1891 | -
dGTP:cytidine 5-phosphotransferase | dGTP_C10H16N5O13P3 + Cytidine_C9H13N3O5 -> CMP_C9H14N3O8P + dGDP_C10H15N5O10P2 | cytosol | 2.7.1.48 | Clo1313_1891 | -
UTP:L-glutamine amido-ligase (ADP-forming) | H2O + ATP + L-Glutamine_C5H10N2O3 + UTP_C9H15N2O15P3 -> ADP_C10H15N5O10P2 + 2 H+_p+1 + Orthophosphate_H3O4P + L-Glutamate_C5H9NO4 + CTP_C9H16N3O14P3 | cytosol | 6.3.4.2 | Clo1313_2597 | -
Uridine triphosphate pyrophosphohydrolase | H2O + UTP_C9H15N2O15P3 -> Diphosphate_H4O7P2 + H+_p+1 + UMP_C9H13N2O9P | cytosol | 3.6.1.8, 3.6.1.19 | Clo1313_0245 or Clo1313_0083 or Clo1313_2044 | -
2-Deoxyuridine 5-triphosphate:oxydized-thioredoxin 2-oxidoreductase | UTP_C9H15N2O15P3 + Thioredoxin_C10H14N4O4S2R4 -> H2O + Thioredoxin disulfide_C10H12N4O4S2R4 + dUTP_C9H15N2O14P3 | cytosol | 1.17.4.2 | Clo1313_1580 | -
ATP:dCMP phosphotransferase | ATP + dCMP_C9H14N3O7P -> ADP_C10H15N5O10P2 + dCDP_C9H15N3O10P2 | cytosol | 2.7.4.14 | Clo1313_1512 | -

Subsystem: Pyrimidine metabolism